Pathway: Nitrotoluene degradation - Bordetella pertussis Tohama I
KEGG pathway bpe00633
Organism: Bordetella pertussis Tohama I (Prokaryotes > Bacteria > Betaproteobacteria > Bordetella)
Genes are placed on KEGG's reference pathway by orthology. The organism may not use every step.
Class: Metabolism > Xenobiotics biodegradation and metabolism

[Reactions]
* Trinitrotoluene => 4-Hydroxylamino-2,6-dinitrotoluene. Trinitrotoluene + 2 NADPH + 2 H+ <=> 4-Hydroxylamino-2,6-dinitrotoluene + 2 NADP+ + H2O (R08014, EC 1.-.-.-). Catalysed by N-ethylmaleimide reductase: nemA (BP1940).
* Trinitrotoluene => 4-Hydroxylamino-2,6-dinitrotoluene. Trinitrotoluene + 2 NADH + 2 H+ <=> 4-Hydroxylamino-2,6-dinitrotoluene + 2 NAD+ + H2O (R08017, EC 1.-.-.-). Catalysed by N-ethylmaleimide reductase: nemA.
* Trinitrotoluene => 2-Hydroxylamino-4,6-dinitrotoluene. Trinitrotoluene + 2 NADH + 2 H+ <=> 2-Hydroxylamino-4,6-dinitrotoluene + 2 NAD+ + H2O (R08042, EC 1.-.-.-). Catalysed by N-ethylmaleimide reductase: nemA.
